Biotin metabolism in Helicobacter pylori GAM83T
Subsystem of AGORA2 Helicobacter pylori GAM83T, a genome-scale metabolic model of Helicobacter pylori GAM83T, version 2.01. It holds 8 reactions and 7 genes.
Reactions are grouped by the subsystem they have in other AGORA2 strains.

1. 8-amino-7-oxononanoate synthase (AOXSr), EC 2.3.1.47
   L-alanine + H+ + Pimeloyl-CoA <=> 8-Amino-7-oxononanoate + CO2 + CoA  (cytoplasm)

2. adenosylmethionine-8-amino-7-oxononanoate transaminase (AMAOTr), EC 2.6.1.62
   8-Amino-7-oxononanoate + S-Adenosyl-L-methionine <=> S-Adenosyl-4-methylthio-2-oxobutanoate + 7,8-Diaminononanoate  (cytoplasm)
   Genes: 1159056.3.1135.peg

3. dethiobiotin synthase (DBTS), EC 6.3.3.3
   ATP + CO2 + 7,8-Diaminononanoate => ADP + Dethiobiotin + 3 H+ + phosphate  (cytoplasm)
   Genes: 1159056.3.1284.peg

4. Biotin synthase (BTS4), EC 2.8.1.6
   S-Adenosyl-L-methionine + Dethiobiotin + Sulfur => Biotin + 5-Deoxyadenosine + H+ + L-methionine  (cytoplasm)
   Genes: 1159056.3.111.peg

5. Biotin sulfoxide reductase (BSORx), EC 1.-.-.-
   d-biotin d-sulfoxide + H+ + NADH => Biotin + H2O + NAD+  (cytoplasm)
   Genes: HMPREF1428_RS03490

6. Biotin sulfoxide reductase (BSORy), EC 1.-.-.-
   d-biotin d-sulfoxide + H+ + NADPH => Biotin + H2O + NADP+  (cytoplasm)
   Genes: HMPREF1428_RS03490

7. biotin-carboxyl-carrier-protein:carbon-dioxide ligase (ADP-forming) (BTNCLi)
   Holocarboxylase (biotin covalent bound to Lys residue of apoC) + ATP + Bicarbonate => ADP + Carboxybiotin-carboxyl-carrier protein + H+ + phosphate  (cytoplasm)
   Genes: unknown gene and HMPREF1428_RS04305 and HMPREF1428_RS04310 and unknown gene

8. Malonyl-CoA methyltransferase BioC (MALCOAMT), EC 2.1.1.197
   S-Adenosyl-L-methionine + Malonyl-CoA => S-Adenosyl-L-homocysteine + Malonyl-CoA methyl ester  (cytoplasm)
   Genes: 1159056.3.241_2.peg

Genes: 1159056.3.1135.peg, HMPREF1428_RS03490, HMPREF1428_RS04305, HMPREF1428_RS04310, 1159056.3.111.peg, 1159056.3.1284.peg, 1159056.3.241_2.peg